One subsystem of 16bestgem Phaeodactylum tricornutum, a genome-scale metabolic model of Phaeodactylum tricornutum: 5 reactions and 21 genes.

reaction | equation | compartment | EC | gene rule | PMID
(Z)-hexadec-11-enoyl-[acyl-carrier protein]:malonyl-[acyl-carrier protein] C-acyltransferase (decarboxylating) | a palmitoleoyl-[acp] + a malonyl-[acp] + H+ → an (11Z)-3-oxooctadec-11-enoyl-[acp] + CO2 + a soluble [acyl-carrier protein] | cytosol | - | (PHATRDRAFT_37367) or (PHATRDRAFT_18940) or (PHATRDRAFT_14827) or (PHATRDRAFT_52648) | -
3-oxo-cis-vaccenoyl-[acyl-carrier protein] reductase | H+ + an (11Z)-3-oxooctadec-11-enoyl-[acp] + NADPH → a (3R,11Z)-3-hydroxyoctadec-11-enoyl-[acp] + NADP+ | cytosol | - | (PHATRDRAFT_12303) or (PHATRDRAFT_16379 and PHATRDRAFT_54688 and PHATRDRAFT_52058) or (PHATRDRAFT_11021) or (PHATRDRAFT_13073) or (PHATRDRAFT_44908) or (PHATRDRAFT_43519) | -
3-hydroxy-cis-vaccenoyl-[acyl-carrier protein] dehydratase | a (3R,11Z)-3-hydroxyoctadec-11-enoyl-[acp] → a (2E,11Z)-octadeca-2,11-dienoyl-[acp] + H2O | cytosol | - | PHATRDRAFT_55157 and PHATRDRAFT_bd1143 | -
RXN-9558 | a (2E,11Z)-octadeca-2,11-dienoyl-[acp] + NADH + H+ → a cis-vaccenoyl-[acp] + NAD+ | cytosol | - | (PHATRDRAFT_28009) or (PHATRDRAFT_10068) or (PHATRDRAFT_43560) or (PHATRDRAFT_54442) or (PHATR_10497 and PHATRDRAFT_39237) | -
RXN-9555 | a cis-vaccenoyl-[acp] + H2O → cis-vaccenate + a soluble [acyl-carrier protein] + H+ | cytosol | - | PHATRDRAFT_6834 | -

Genes: PHATRDRAFT_37367, PHATRDRAFT_18940, PHATRDRAFT_14827, PHATRDRAFT_52648, PHATRDRAFT_6834, PHATRDRAFT_12303, PHATRDRAFT_16379, PHATRDRAFT_54688, PHATRDRAFT_52058, PHATRDRAFT_11021, PHATRDRAFT_13073, PHATRDRAFT_44908, PHATRDRAFT_43519, PHATRDRAFT_55157, PHATRDRAFT_bd1143, PHATRDRAFT_28009, PHATRDRAFT_10068, PHATRDRAFT_43560, PHATRDRAFT_54442, PHATR_10497, PHATRDRAFT_39237

Subsystem: cis-vaccenate biosynthesis